One subsystem of 1343064.4 (emmamglass/PATHGENN), a genome-scale metabolic model of Staphylococcus aureus subsp. aureus ST772-MRSA-V: 3 reactions and 1 gene.
The model file names no subsystems; reactions are grouped by the subsystem or pathway that their identifiers have in BiGG, VMH, KEGG or MetaCyc, so a group may be only a fragment of its pathway.
The model names genes by KEGG entries, such as sau:SA0223. These are probably homologs, not this organism's own genes.

1. rxn07689, EC 2.3.1.16
   (+)-7-Isojasmonic acid CoA + Acetyl-CoA <=> 3-Oxo-OPC4-CoA + CoA  (cytosol)
   Genes: sau:SA0223

2. rxn07681, EC 2.3.1.16
   OPC6-CoA + Acetyl-CoA <=> 3-Oxo-OPC8-CoA + CoA  (cytosol)
   Genes: sau:SA0223

3. rxn07685, EC 2.3.1.16
   OPC4-CoA + Acetyl-CoA <=> 3-Oxo-OPC6-CoA + CoA  (cytosol)
   Genes: sau:SA0223

Subsystem: alpha-Linolenic acid metabolism